Cardiolipin Biosynthesis CL(20:2(11Z,14Z)/16:1(9Z)/22:5(7Z,10Z,13Z,16Z,19Z)/22:5(4Z,7Z,10Z,13Z,16Z)) (PW237924)

Organism: Homo sapiens
Category: Metabolic

Description:
Cardiolipin (CL) is an important component of the inner mitochondrial membrane where it constitutes about 20% of the total lipid composition. It is essential for the optimal function of numerous enzymes that are involved in mitochondrial energy metabolism (Wikipedia). Cardiolipin biosynthesis occurs mainly in the mitochondria, but there also exists an alternative synthesis route for CDP-diacylglycerol that takes place in the endoplasmic reticulum. This second route may supplement this pathway. All membrane-localized enzymes are coloured dark green in the image. First, dihydroxyacetone phosphate (or glycerone phosphate) from glycolysis is used by the cytosolic enzyme glycerol-3-phosphate dehydrogenase [NAD(+)] to synthesize sn-glycerol 3-phosphate. Second, the mitochondrial outer membrane enzyme glycerol-3-phosphate acyltransferase esterifies an acyl-group to the sn-1 position of sn-glycerol 3-phosphate to form 1-acyl-sn-glycerol 3-phosphate (lysophosphatidic acid or LPA). Third, the enzyme 1-acyl-sn-glycerol-3-phosphate acyltransferase converts LPA into phosphatidic acid (PA or 1,2-diacyl-sn-glycerol 3-phosphate) by esterifying an acyl-group to the sn-2 position of the glycerol backbone. PA is then transferred to the inner mitochondrial membrane to continue cardiolipin synthesis. Fourth, magnesium-dependent phosphatidate cytidylyltransferase catalyzes the conversion of PA into CDP-diacylglycerol. Fifth, CDP-diacylglycerol--glycerol-3-phosphate 3-phosphatidyltransferase synthesizes phosphatidylglycerophosphate (PGP). Sixth, phosphatidylglycerophosphatase and protein-tyrosine phosphatase dephosphorylates PGP to form phosphatidylglycerol (PG). Last, cardiolipin synthase catalyzes the synthesis of cardiolipin by transferring a phosphatidyl group from a second CDP-diacylglycerol to PG. It requires a divalent metal cation cofactor.

Reactions among these elements:
1. Dihydroxyacetone phosphate + NADH => Glycerol 3-phosphate + NAD; enzyme: Glycerol-3-phosphate dehydrogenase [NAD(+)], cytoplasmic (GPD1)
2. Eicosadienoyl-CoA + Glycerol 3-phosphate => Coenzyme A + LysoPA(20:2(11Z,14Z)/0:0); enzyme: Glycerol-3-phosphate acyltransferase (GPAM)

Proteins:
Glycerol-3-phosphate dehydrogenase [NAD(+)], cytoplasmic (GPD1, P21695); 1-Acyl-sn-glycerol-3-phosphate acyltransferase epsilon (AGPAT5, Q9NUQ2); Phosphatidate cytidylyltransferase 2 (CDS2, O95674); CDP-diacylglycerol--glycerol-3-phosphate 3-phosphatidyltransferase, mitochondrial (PGS1, Q32NB8); Phosphatidylglycerophosphatase and protein-tyrosine phosphatase 1 (PTPMT1, Q8WUK0); Cardiolipin synthase (CRLS1, Q9UJA2); Glycerol-3-phosphate acyltransferase

Genes in the diagram:
GPAM

Metabolites:
CDP-DG(22:5(7Z,10Z,13Z,16Z,19Z)/22:5(4Z,7Z,10Z,13Z,16Z)); Coenzyme A; Cytidine monophosphate; Cytidine triphosphate; Dihydroxyacetone phosphate; Eicosadienoyl-CoA; Glycerol 3-phosphate; Hydrogen Ion; LysoPA(20:2(11Z,14Z)/0:0); NAD; NADH; PA(20:2(11Z,14Z)/16:1(9Z)); Palmitoleyl-CoA; PG(16:0/16:0); Phosphate; Pyrophosphate; Water

References:
PMID 16678169, PMID 21173190, PMID 22409430, PMID 16460752